SRR9206279.asm1 (Gibbons-Lab/2021_microbiome_course_data): Fructose and mannose metabolism
Organism: an organism or community that the file does not name
7 reactions and 7 genes.
The model file names no subsystems; reactions are grouped by the subsystem or pathway that their identifiers have in BiGG, VMH, KEGG or MetaCyc, so a group may be only a fragment of its pathway.

1. A6PAG
   ATP + D-Galactose -> ADP + D-Galactose 6-phosphate + H+  (cytosol)

2. CD6P
   CTP + D-Fructose 6-phosphate -> CDP + D-Fructose 1,6-bisphosphate + H+  (cytosol)
   Genes: k141_27_163

3. D Fructose 1 phosphate D glyceraldehyde 3 phosphate lyase, EC 4.1.2.13
   D-Fructose 1-phosphate <-> Dihydroxyacetone phosphate + D-Glyceraldehyde  (cytosol)
   Genes: k141_33_5
   Rhea 30851, 30852; KEGG R02568; MetaNetX MNXR99460

4. ID6P
   D-Fructose 6-phosphate + ITP -> D-Fructose 1,6-bisphosphate + H+ + IDP  (cytosol)
   Genes: k141_27_163

5. Mannose 1 phosphate guanylyltransferase, EC 2.7.7.13
   GTP + H+ + D-Mannose 1-phosphate -> GDP-D-mannose + Diphosphate  (cytosol)
   Genes: k141_17_61 or k141_27_240 or k141_32_86
   Rhea 15229, 15230; KEGG R00885; MetaNetX MNXR101375

6. D sorbitol dehydrogenase  D fructose producing, EC 1.1.1.14, 1.1.1.15
   NAD+ + D-Sorbitol -> D-Fructose + H+ + NADH  (cytosol)
   Genes: k141_11_83 or k141_32_174
   Rhea 33031, 33032; KEGG R00875; MetaNetX MNXR104283

7. UTP:D-fructose-6-phosphate 1-phosphotransferase EC:2.7.1.11
   D-Fructose 6-phosphate + UTP -> D-Fructose 1,6-bisphosphate + H+ + UDP  (cytosol)
   Genes: k141_27_163
   MetaNetX MNXR105312

Genes: k141_27_163, k141_33_5, k141_17_61, k141_27_240, k141_32_86, k141_11_83, k141_32_174